One subsystem of 85963.7 (emmamglass/Bacterial_Pathogens_GENRE_Database), a genome-scale metabolic model of Helicobacter pylori J99: 4 reactions and 8 genes.
The model file names no subsystems; reactions are grouped by the subsystem or pathway that their identifiers have in BiGG, VMH, KEGG or MetaCyc, so a group may be only a fragment of its pathway.
Gene identifiers with a prefix, such as hpj:jhp_1035, appear to be sequence matches in KEGG and can belong to other species.

1. rxn07824, EC 1.12.99.6, 1.2.7.1, 1.2.99.2
   2,4-Diamino-6-nitrotoluene ⇌ 2,4-Diamino-6-hydroxylaminotoluene  (cytosol)
   Genes: hpj:jhp_1035 or hpj:jhp_1038 or ddf:DEFDS_0077 or gsb:GSUB_15850 or hpy:HP1109 or hpj:jhp_1037

2. rxn07804, EC 1.-.-.-
   Trinitrotoluene + 2 NADPH + 2 H+ ⇌ 4-Hydroxylamino-2,6-dinitrotoluene + H2O + 2 NADP  (cytosol)
   Genes: hpq:hp2017_09382 or mrs:Murru_2698

3. rxn07807, EC 1.-.-.-
   2 NADH + 2 H+ + Trinitrotoluene ⇌ H2O + 2 NAD + 4-Hydroxylamino-2,6-dinitrotoluene  (cytosol)
   Genes: hpq:hp2017_09382 or mrs:Murru_2698

4. rxn07832, EC 1.-.-.-
   2 NADH + 2 H+ + Trinitrotoluene ⇌ 2-Hydroxylamino-4,6-dinitrotoluene + H2O + 2 NAD  (cytosol)
   Genes: hpq:hp2017_09382 or mrs:Murru_2698

Genes: hpj:jhp_1035, hpj:jhp_1038, ddf:DEFDS_0077, gsb:GSUB_15850, hpy:HP1109, hpj:jhp_1037, hpq:hp2017_09382, mrs:Murru_2698

Subsystem: Nitrotoluene degradation